A KEGG organism pathway
Organism: Escherichia coli O139:H28 E24377A (ETEC) (Prokaryotes > Bacteria > Enterobacteria > Escherichia)
The steps and any description are KEGG's general ones. This genome's genes are matched to them by orthology.

Reaction sequence 1:
Step 1: UDP-N-acetyl-alpha-D-glucosamine => UDP-3-O-(3-hydroxytetradecanoyl)-N-acetylglucosamine. (3R)-3-Hydroxytetradecanoyl-[acyl-carrier protein] + UDP-N-acetyl-alpha-D-glucosamine <=> Acyl-carrier protein + UDP-3-O-(3-hydroxytetradecanoyl)-N-acetylglucosamine (R04567, EC 2.3.1.129). Catalysed by UDP-N-acetylglucosamine acyltransferase: lpxA (EcE24377A_0185).
Step 2: UDP-3-O-(3-hydroxytetradecanoyl)-N-acetylglucosamine => UDP-3-O-(3-hydroxytetradecanoyl)-D-glucosamine. UDP-3-O-(3-hydroxytetradecanoyl)-N-acetylglucosamine + H2O <=> UDP-3-O-(3-hydroxytetradecanoyl)-D-glucosamine + Acetate (R04587, EC 3.5.1.108). Catalysed by UDP-3-O-[3-hydroxymyristoyl] N-acetylglucosamine deacetylase: lpxC (EcE24377A_0098).
Step 3: UDP-3-O-(3-hydroxytetradecanoyl)-D-glucosamine => UDP-2,3-bis(3-hydroxytetradecanoyl)glucosamine. UDP-3-O-(3-hydroxytetradecanoyl)-D-glucosamine + (3R)-3-Hydroxytetradecanoyl-[acyl-carrier protein] <=> UDP-2,3-bis(3-hydroxytetradecanoyl)glucosamine + Acyl-carrier protein (R04550, EC 2.3.1.191). Catalysed by UDP-3-O-[3-hydroxymyristoyl] glucosamine N-acyltransferase: lpxD (EcE24377A_0183).
Step 4: UDP-2,3-bis(3-hydroxytetradecanoyl)glucosamine => Lipid X. UDP-2,3-bis(3-hydroxytetradecanoyl)glucosamine + H2O <=> UMP + Lipid X (R04549, EC 3.6.1.54). Catalysed by UDP-2,3-diacylglucosamine hydrolase: lpxH (EcE24377A_0563).
Step 5: UDP-2,3-bis(3-hydroxytetradecanoyl)glucosamine + Lipid X => Lipid A disaccharide. UDP-2,3-bis(3-hydroxytetradecanoyl)glucosamine + Lipid X <=> UDP + Lipid A disaccharide (R04606, EC 2.4.1.182). Catalysed by lipid-A-disaccharide synthase: lpxB (EcE24377A_0186).
Step 6: Lipid A disaccharide => 2,3,2'3'-Tetrakis(3-hydroxytetradecanoyl)-D-glucosaminyl-1,6-beta-D-glucosamine 1,4'-bisphosphate. ATP + Lipid A disaccharide <=> ADP + 2,3,2'3'-Tetrakis(3-hydroxytetradecanoyl)-D-glucosaminyl-1,6-beta-D-glucosamine 1,4'-bisphosphate (R04657, EC 2.7.1.130). Catalysed by tetraacyldisaccharide 4'-kinase: lpxK (EcE24377A_1013).
Step 7: 2,3,2'3'-Tetrakis(3-hydroxytetradecanoyl)-D-glucosaminyl-1,6-beta-D-glucosamine 1,4'-bisphosphate => 3-Deoxy-D-manno-octulosonyl-lipid IV(A). 2,3,2'3'-Tetrakis(3-hydroxytetradecanoyl)-D-glucosaminyl-1,6-beta-D-glucosamine 1,4'-bisphosphate + CMP-3-deoxy-D-manno-octulosonate <=> 3-Deoxy-D-manno-octulosonyl-lipid IV(A) + CMP (R04658, EC 2.4.99.12). Catalysed by 3-deoxy-D-manno-octulosonic-acid transferase: waaA (EcE24377A_4134).
Step 8: 3-Deoxy-D-manno-octulosonyl-lipid IV(A) => KDO2-lipid IVA. 3-Deoxy-D-manno-octulosonyl-lipid IV(A) + CMP-3-deoxy-D-manno-octulosonate <=> KDO2-lipid IVA + CMP (R05074, EC 2.4.99.13). Catalysed by 3-deoxy-D-manno-octulosonic-acid transferase: waaA.
Step 9: KDO2-lipid IVA => Lauroyl-KDO2-lipid IV(A). Dodecanoyl-[acyl-carrier protein] + KDO2-lipid IVA <=> Lauroyl-KDO2-lipid IV(A) + Acyl-carrier protein (R05146, EC 2.3.1.241). Catalysed by Kdo2-lipid IVA lauroyltransferase/acyltransferase: htrB (EcE24377A_1176).
Step 10: Lauroyl-KDO2-lipid IV(A) => KDO2-lipid A. Tetradecanoyl-[acp] + Lauroyl-KDO2-lipid IV(A) <=> KDO2-lipid A + Acyl-carrier protein (R05075, EC 2.3.1.243). Catalysed by lauroyl-Kdo2-lipid IVA myristoyltransferase: msbB1 (EcE24377A_2085), msbB2 (EcE24377A_4852).

Further reactions:
- 1-Dephospho-KDO2-lipid A => 1-PEtN-KDO2-lipid A. Phosphatidylethanolamine + 1-Dephospho-KDO2-lipid A <=> Diacylglycerol + 1-PEtN-KDO2-lipid A (R12202, EC 2.7.8.43). Catalysed by lipid A ethanolaminephosphotransferase: EcE24377A_4668.
- Undecaprenyl phosphate alpha-L-Ara4N + 2,3,2'3'-Tetrakis(3-hydroxytetradecanoyl)-D-glucosaminyl-1,6-beta-D-glucosamine 1,4'-bisphosphate => Lipid IIA. Undecaprenyl phosphate alpha-L-Ara4N + 2,3,2'3'-Tetrakis(3-hydroxytetradecanoyl)-D-glucosaminyl-1,6-beta-D-glucosamine 1,4'-bisphosphate <=> Lipid IIA + di-trans,poly-cis-Undecaprenyl phosphate (R09773, EC 2.4.2.43). Catalysed by 4-amino-4-deoxy-L-arabinose transferase: arnT (EcE24377A_2552).
- Lipid IIA => Lipid IIB. Palmitoylphosphatidylcholine + Lipid IIA <=> 2-Acyl-sn-glycero-3-phosphocholine + Lipid IIB (R12206, EC 2.3.1.251). Catalysed by lipid IVA palmitoyltransferase: pagP (EcE24377A_0647).
- 2,3,2'3'-Tetrakis(3-hydroxytetradecanoyl)-D-glucosaminyl-1,6-beta-D-glucosamine 1,4'-bisphosphate => Lipid IVB. Palmitoylphosphatidylcholine + 2,3,2'3'-Tetrakis(3-hydroxytetradecanoyl)-D-glucosaminyl-1,6-beta-D-glucosamine 1,4'-bisphosphate <=> 2-Acyl-sn-glycero-3-phosphocholine + Lipid IVB (R12187, EC 2.3.1.251). Catalysed by lipid IVA palmitoyltransferase: pagP.
- Undecaprenyl phosphate alpha-L-Ara4N + Lipid IVB => Lipid IIB. Undecaprenyl phosphate alpha-L-Ara4N + Lipid IVB <=> Lipid IIB + di-trans,poly-cis-Undecaprenyl phosphate (R12207, EC 2.4.2.43). Catalysed by 4-amino-4-deoxy-L-arabinose transferase: arnT.
- Deacyl-lipid IVA => Deacyl-lipid IVB. Palmitoylphosphatidylcholine + Deacyl-lipid IVA <=> 2-Acyl-sn-glycero-3-phosphocholine + Deacyl-lipid IVB (R12200, EC 2.3.1.251). Catalysed by lipid IVA palmitoyltransferase: pagP.
- KDO2-lipid IVA => (9Z)-Hexadec-9-enoyl-KDO2-lipid IV(A). Hexadecenoyl-[acyl-carrier protein] + KDO2-lipid IVA <=> (9Z)-Hexadec-9-enoyl-KDO2-lipid IV(A) + Acyl-carrier protein (R10906, EC 2.3.1.242). Catalysed by KDO2-lipid IV(A) palmitoleoyltransferase: EcE24377A_2666.
- (9Z)-Hexadec-9-enoyl-KDO2-lipid IV(A) => Palmitoleoyl-myristoyl-KDO2-lipid A. Tetradecanoyl-[acp] + (9Z)-Hexadec-9-enoyl-KDO2-lipid IV(A) <=> Palmitoleoyl-myristoyl-KDO2-lipid A + Acyl-carrier protein (R12197, EC 2.3.1.243). Catalysed by lauroyl-Kdo2-lipid IVA myristoyltransferase: msbB1, msbB2.
- Undecaprenyl phosphate alpha-L-Ara4N + KDO2-lipid A => alpha-Kdo-(2->4)-alpha-Kdo-(2->6)-[4-P-L-Ara4N]-lipid A. KDO2-lipid A + Undecaprenyl phosphate alpha-L-Ara4N <=> alpha-Kdo-(2->4)-alpha-Kdo-(2->6)-[4-P-L-Ara4N]-lipid A + di-trans,poly-cis-Undecaprenyl phosphate (R09781, EC 2.4.2.43). Catalysed by 4-amino-4-deoxy-L-arabinose transferase: arnT.
- KDO2-lipid A => KDO2-lipid A 1-diphosphate. di-trans,poly-cis-Undecaprenyl diphosphate + KDO2-lipid A <=> di-trans,poly-cis-Undecaprenyl phosphate + KDO2-lipid A 1-diphosphate (R11186, EC 2.7.4.29). Catalysed by Kdo2-lipid A phosphotransferase: EcE24377A_2472.
- KDO2-lipid A => PEtN-KDO2-lipid A. Phosphatidylethanolamine + KDO2-lipid A <=> 1,2-Diacyl-sn-glycerol + PEtN-KDO2-lipid A (R11204, EC 2.7.8.42). Catalysed by KDO II ethanolaminephosphotransferase: EcE24377A_4041.
- KDO2-lipid A => KDO2-lipid A 1-(2-aminoethyl diphosphate). Phosphatidylethanolamine + KDO2-lipid A <=> Diacylglycerol + KDO2-lipid A 1-(2-aminoethyl diphosphate) (R11555, EC 2.7.8.43). Catalysed by lipid A ethanolaminephosphotransferase: EcE24377A_4668.
- KDO2-lipid A 1-(2-aminoethyl diphosphate) => KDO2-lipid A 1,4'-bis(2-aminoethyl diphosphate). Phosphatidylethanolamine + KDO2-lipid A 1-(2-aminoethyl diphosphate) <=> Diacylglycerol + KDO2-lipid A 1,4'-bis(2-aminoethyl diphosphate) (R11557, EC 2.7.8.43). Catalysed by lipid A ethanolaminephosphotransferase: EcE24377A_4668.
- KDO2-lipid A => C16-KDO2-lipid A. Palmitoylphosphatidylcholine + KDO2-lipid A <=> 2-Acyl-sn-glycero-3-phosphocholine + C16-KDO2-lipid A (R12211, EC 2.3.1.251). Catalysed by lipid IVA palmitoyltransferase: pagP.
- Octadecanoyl-[acyl-carrier protein] + H. pylori KDO2-lipid IVA <=> Stearoyl-KDO2-lipid IVA + Acyl-carrier protein (R12193, EC 2.3.1.-). Catalysed by Kdo2-lipid IVA lauroyltransferase/acyltransferase: htrB.
- 3-Deoxy-D-manno-octulosonyl-lipid IV(A) + CMP-3-deoxy-D-manno-octulosonate <=> Di[3-deoxy-D-manno-octulosonyl]-lipid IV(A) + CMP (R06285, EC 2.4.99.13). Catalysed by 3-deoxy-D-manno-octulosonic-acid transferase: waaA.

Other genes on the map:
- rfaC (EcE24377A_4124): lipopolysaccharide heptosyltransferase I [K02841; EC 2.4.99.23]
- rfaF (EcE24377A_4123): lipopolysaccharide heptosyltransferase II [K02843; EC 2.4.99.24]
- rfaP (EcE24377A_4131): lipopolysaccharide core biosynthesis protein RfaP [K02848; EC 2.7.1.235]
- EcE24377A_4494: putative sulfatase [K19353; EC 2.7.8.-]
- rfaQ (EcE24377A_4133): lipopolysaccharide core biosynthesis glycosyltransferase RfaQ [K02849; EC 2.4.99.25]
- EcE24377A_4854: putative glycosyl transferase, group 1 family protein [K23160]
- EcE24377A_E0061: glycosyl transferase, group 1 family protein [K23160]
- EcE24377A_F0045: glycosyl transferase, group 1 family protein [K23160]
- EcE24377A_4118: glycosyl transferase, group 2 family protein [K19354; EC 2.4.1.-]
- rfaY (EcE24377A_4128): lipopolysaccharide core biosynthesis protein RfaY [K02850; EC 2.7.1.-]
- rfaG (EcE24377A_4132): lipopolysaccharide core biosynthesis protein RfaG [K02844; EC 2.4.1.-]
- rfaI (EcE24377A_4130): lipopolysaccharide 1,3-galactosyltransferase [K03275; EC 2.4.1.-]
- EcE24377A_4126: glycosyl transferase, group 2 family protein [K12983; EC 2.4.1.-]
- rfaJ (EcE24377A_4129): lipopolysaccharide 1,2-glucosyltransferase [K03276; EC 2.4.1.-]
- waaW (EcE24377A_4127): lipopolysaccharide 1,2-galactosyltransferase [K12985; EC 2.4.1.-]
- EcE24377A_4125: O-antigen polymerase [K02847; EC 2.4.99.26]

This pathway is Lipopolysaccharide biosynthesis - Escherichia coli O139:H28 E24377A (ETEC).
KEGG pathway ecw00540
Class: Metabolism > Glycan biosynthesis and metabolism

Lipopolysaccharide (LPS) is the major component of the outer membrane of Gram-negative bacteria consisting of three domains: a hydrophobic anchor called lipid A, a non-repeating core oligosaccharide (OS) and a repetitive glycan polymer called O-antigen or O-polysaccharide (O-PS). The enzymes for the biosynthesis of lipid A are well conserved among Gram-negative bacterial species. The core OS connecting lipid A with O-antigen is divided into inner and outer parts. Five core types, K-12 and R1-R4, are identified in Escherichia coli, with the common inner part composed of Kdo (ketodeoxyoctulosonic acid) and Hep (heptose) residues and the outer part made of various sugar residues. O-antigen is the most variable part used for serotyping of pathogenic Escherichia coli, where about 170 types are known. All three domains are involved in toxicity, pathogenicity, antimicrobial resistance and other activities.

Modules complete in this genome:
- KDO2-lipid A biosynthesis, Raetz pathway, LpxL-LpxM type (M00060)
